498718.3 (emmamglass/ProbioticsAndWomensHealth): genome-scale metabolic model of Slackia equolifaciens
File 498718.3.sbml in the GitHub repository emmamglass/ProbioticsAndWomensHealth.

The model has 927 reactions, 1010 metabolites and 722 genes. Metabolites by compartment: cytosol 959, extracellular 51.
The model file names no subsystems; reactions are grouped by the subsystem or pathway that their identifiers have in BiGG, VMH, KEGG or MetaCyc, so a group may be only a fragment of its pathway.

Subsystems (reactions, genes):
- Reactions with no subsystem: 97, 78
- Purine metabolism: 79, 82
- Exchange and demand reactions: 52, 0
- Pyrimidine metabolism: 44, 35
- Transport: 44, 0
- Fatty acid biosynthesis: 36, 15
- Cysteine and methionine metabolism: 23, 23
- Arginine and proline metabolism: 22, 27
- Glycolysis / Gluconeogenesis: 21, 26
- Glycine, serine and threonine metabolism: 18, 21
- Valine, leucine and isoleucine biosynthesis: 17, 10
- Nicotinate and nicotinamide metabolism: 15, 15
- Terpenoid backbone biosynthesis: 14, 9
- Porphyrin and chlorophyll metabolism: 13, 17
- Alanine, aspartate and glutamate metabolism: 13, 21
- Lysine biosynthesis: 13, 20
- Fatty acid elongation: 13, 3
- Phenylalanine metabolism: 13, 31
- Pantothenate and CoA biosynthesis: 13, 13
- Vitamin B6 metabolism: 12, 6
- Valine, leucine and isoleucine degradation: 12, 14
- Phenylalanine, tyrosine and tryptophan biosynthesis: 12, 19
- Histidine metabolism: 12, 14
- Pentose phosphate pathway: 11, 13
- Ubiquinone and other terpenoid-quinone biosynthesis: 11, 11
- Glycerophospholipid metabolism: 11, 11
- One carbon pool by folate: 10, 9
- Folate biosynthesis: 10, 10
- Amino sugar and nucleotide sugar metabolism: 10, 11
- Methane metabolism: 9, 18
- Pyruvate metabolism: 9, 12
- Thiamine metabolism: 9, 8
- Citrate cycle (TCA cycle): 8, 45
- Fatty Acid Degradation: 8, 13
- Glyoxylate and dicarboxylate metabolism: 7, 13
- Peptidoglycan biosynthesis: 7, 11
- Glycerolipid metabolism: 7, 11
- Tryptophan metabolism: 7, 8
- Drug metabolism - other enzymes: 6, 7
- Nitrogen metabolism: 6, 16
- Sulfur metabolism: 6, 30
- Chlorocyclohexane and chlorobenzene degradation: 6, 3
- Butanoate metabolism: 6, 6
- Glucosinolate biosynthesis: 6, 1
- Fructose and mannose metabolism: 5, 7
- Streptomycin biosynthesis: 5, 8
- Pentose and glucuronate interconversions: 5, 5
- Limonene and pinene degradation: 5, 7
- Selenocompound metabolism: 5, 14
- Benzoate degradation: 5, 7
- Riboflavin metabolism: 5, 5
- beta-Alanine metabolism: 4, 9
- Propanoate metabolism: 4, 7
- Monoterpenoid biosynthesis: 4, 1
- Galactose metabolism: 4, 4
- Chloroalkane and chloroalkene degradation: 4, 3
- Biotin metabolism: 4, 4
- fatty acid beta-oxidation II (peroxisome): 3, 8
- Caprolactam degradation: 3, 5
- D-Alanine metabolism: 3, 6
- Aminobenzoate degradation: 3, 6
- phytyl diphosphate biosynthesis: 3, 1
- D-Glutamine and D-glutamate metabolism: 3, 4
- Primary bile acid biosynthesis: 3, 1
- Phosphonate and phosphinate metabolism: 2, 2
- Inositol phosphate metabolism: 2, 1
- Carbon fixation in photosynthetic organisms: 2, 4
- Geraniol degradation: 2, 3
- Taurine and hypotaurine metabolism: 2, 4
- Butirosin and neomycin biosynthesis: 2, 4
- molybdenum cofactor biosynthesis: 2, 10
- Naphthalene degradation: 2, 1
- Tyrosine metabolism: 2, 1
- Lipopolysaccharide biosynthesis: 2, 2
- Ascorbate and aldarate metabolism: 2, 3
- Aminoacyl-tRNA biosynthesis: 2, 3
- Glutathione metabolism: 2, 3
- Fluorobenzoate degradation: 2, 1
- Toluene degradation: 2, 1
- Starch and sucrose metabolism: 2, 2
- archaetidylserine and archaetidylethanolamine biosynthesis: 2, 0
- capsaicin biosynthesis: 2, 0
- unsaturated, even numbered fatty acid beta-oxidation: 1, 2
- glycerol degradation V: 1, 2
- Polycyclic aromatic hydrocarbon degradation: 1, 1
- Biosynthesis of unsaturated fatty acids: 1, 4
- enterobacterial common antigen biosynthesis: 1, 2
- cyanate degradation: 1, 2
- Polyketide sugar unit biosynthesis: 1, 1
- Synthesis and degradation of ketone bodies: 1, 1
- Styrene degradation: 1, 4
- Ether lipid metabolism: 1, 1
- Biosynthesis of ansamycins: 1, 2
- S-methyl-5'-thioadenosine degradation III: 1, 2
- Steroid degradation: 1, 1
- N-Glycan biosynthesis: 1, 2
- C5-Branched dibasic acid metabolism: 1, 1
- Tropane, piperidine and pyridine alkaloid biosynthesis: 1, 1
- Biosynthesis of vancomycin group antibiotics: 1, 1
- lactose degradation II: 1, 1
- Sphingolipid metabolism: 1, 1
- superpathway of seleno-compound metabolism: 1, 1
- L-methionine biosynthesis IV (archaea): 1, 0
- L-lysine biosynthesis I: 1, 0
- 4-aminophenol degradation: 1, 0
- superpathway of phospholipid biosynthesis I (bacteria): 1, 0
- nitrate reduction I (denitrification): 1, 0
- rubber biosynthesis: 1, 0
- poly(ribitol phosphate) wall teichoic acid biosynthesis I (B. subtilis): 1, 0
- Bisphenol degradation: 1, 0
- iron reduction and absorption: 1, 0
- oleoresin monoterpene volatiles biosynthesis: 1, 0
- L-leucine degradation I: 1, 0
- mevalonate pathway II (archaea): 1, 0
- nitrogen fixation I (ferredoxin): 1, 0

Biomass reaction Biomass Reaction: 0.4 Protein biosynthesis + 0.15 RNA transcription + 0.05 DNA replication + 0.05 Lipid + 0.2 Cell Wall polymer + 0.2 Cofactor Pool + 20 H2O + 20 ATP => Biomass + 20 ADP + 20 Phosphate